One subsystem of D_piger (behzadk/ParaGEM), a genome-scale metabolic model of an organism or community that the file does not name: 39 reactions and 45 genes.
The model file names no subsystems; reactions are grouped by the subsystem or pathway that their identifiers have in BiGG, VMH, KEGG or MetaCyc, so a group may be only a fragment of its pathway.

1. S-Propane-1,2-diol facilitated transport
   (S)-Propane-1,2-diol [extracellular space] ⇌ (S)-Propane-1,2-diol [cytosol]
   Genes: EEB34471_1

2. Lacaldehyde reductase (S-propane-1,2-diol forming), EC 1.1.1.77
   H+ + L-Lactaldehyde + Nicotinamide adenine dinucleotide - reduced ⇌ (S)-Propane-1,2-diol + Nicotinamide adenine dinucleotide  (cytosol)
   Genes: EEB33045_1

3. Arabinose-5-phosphate isomerase, EC 5.3.1.13
   D-Ribulose 5-phosphate ⇌ D-Arabinose 5-phosphate  (cytosol)
   Genes: EEB33478_1

4. Acetaldehyde:ferredoxin oxidoreductase
   Acetaldehyde + H2O + Ferredoxin (oxidized form 4:2) → Acetate + 3 H+ + Ferredoxin (reduced form 4:2)  (cytosol)
   Genes: EEB33406_1

5. Butyraldehyde:ferredoxin oxidoreductase
   Butanal + H2O + Ferredoxin (oxidized form 4:2) ⇌ Butyrate (n-C4:0) + 3 H+ + Ferredoxin (reduced form 4:2)  (cytosol)
   Genes: EEB33406_1

6. Pyruvate synthase
   2-Oxobutanoate + Coenzyme A + Ferredoxin (oxidized form 4:2) ⇌ CO2 + H+ + Propanoyl-CoA + Ferredoxin (reduced form 4:2)  (cytosol)
   Genes: EEB33016_1 and EEB33017_1 and EEB33018_1 and EEB33019_1

7. 4-methyl-2-oxopentaoate dehydrogenase (ferredoxin)
   4-Methyl-2-oxopentanoate + Coenzyme A + Ferredoxin (oxidized form 4:2) ⇌ CO2 + H+ + Isovaleryl-CoA + Ferredoxin (reduced form 4:2)  (cytosol)
   Genes: EEB33016_1 and EEB33017_1 and EEB33018_1 and EEB33019_1

8. 3-methyl-2-oxobutanoate dehydrogenase (ferredoxin)
   3-Methyl-2-oxobutanoate + Coenzyme A + Ferredoxin (oxidized form 4:2) ⇌ CO2 + H+ + Isobutyryl-CoA + Ferredoxin (reduced form 4:2)  (cytosol)
   Genes: EEB33016_1 and EEB33017_1 and EEB33018_1 and EEB33019_1

9. 3-methyl-2-oxopentanoate dehydrogenase (ferredoxin)
   (S)-3-Methyl-2-oxopentanoate + Coenzyme A + Ferredoxin (oxidized form 4:2) ⇌ CO2 + H+ + 2-Methylbutanoyl-CoA + Ferredoxin (reduced form 4:2)  (cytosol)
   Genes: EEB33016_1 and EEB33017_1 and EEB33018_1 and EEB33019_1

10. Phosphate acetyltransferase, EC 2.3.1.8
   Phosphate + Propanoyl-CoA → Coenzyme A + Propanoyl phosphate  (cytosol)
   Genes: EEB32952_1

11. Propionate kinase, EC 2.7.2.15
   ADP + Propanoyl phosphate ⇌ ATP + Propionate (n-C3:0)  (cytosol)
   Genes: EEB32951_1

12. Acetate-CoA ligase (ADP-forming), EC 6.2.1.13
   ATP + Coenzyme A + Propionate (n-C3:0) → ADP + Phosphate + Propanoyl-CoA  (cytosol)
   Genes: EEB33707_1

13. Alcohol dehydrogenase (methanol), EC 1.1.1.244
   Methanol + Nicotinamide adenine dinucleotide ⇌ Formaldehyde + H+ + Nicotinamide adenine dinucleotide - reduced  (cytosol)
   Genes: EEB32503_1

14. Alcohol dehydrogenase (glycerol), EC 1.1.1.72
   D-Glyceraldehyde + H+ + Nicotinamide adenine dinucleotide - reduced ⇌ Glycerol + Nicotinamide adenine dinucleotide  (cytosol)
   Genes: EEB33664_1

15. Glycerol kinase, EC 2.7.1.30
   ATP + Glycerol → ADP + Glycerol 3-phosphate + H+  (cytosol)
   Genes: EEB34472_1

16. Glycerol-3-phosphate dehydrogenase (NADP), EC 1.1.1.94
   Glycerol 3-phosphate + Nicotinamide adenine dinucleotide phosphate ⇌ Dihydroxyacetone phosphate + H+ + Nicotinamide adenine dinucleotide phosphate - reduced  (cytosol)
   Genes: EEB32736_1

17. Alcohol dehydrogenase (butanol), EC 1.1.1, 1.1.1.-
   Nicotinamide adenine dinucleotide + Butanol ⇌ Butanal + H+ + Nicotinamide adenine dinucleotide - reduced  (cytosol)
   Genes: EEB33664_1

18. Allantoate amidohydrolase, EC 3.5.3.9
   Allantoate + 2 H+ + 2 H2O → CO2 + 2 Ammonium + (-)-Ureidoglycolate  (cytosol)

19. N-acetyl-D-mannosamine kinase, EC 2.7.1.60
   N-Acetyl-D-mannosamine + ATP → N-Acetyl-D-mannosamine 6-phosphate + ADP + H+  (cytosol)

20. N-acetylmannosamine 6-phosphate epimerase, EC 5.1.3.9
   N-Acetyl-D-mannosamine 6-phosphate ⇌ N-Acetyl-D-glucosamine 6-phosphate  (cytosol)

21. L-fucose isomerase, EC 5.3.1.3
   D Arabinose ⇌ D-Ribulose  (cytosol)
   Genes: EEB34142_1

22. 3,5-cyclic-nucleotide phosphodiesterase
   H2O + Cyclic diguanosine monophosphate → H+ + 5-Phosphoguanylyl(3->5)guanosine  (cytosol)
   Genes: EEB32667_1 or EEB33041_1 or EEB33358_1 or EEB34236_1 or EEB34243_1 or EEB34900_1

23. Beta-fructofuranosidase, EC 3.2.1.26
   H2O + Sucrose 6-phosphate → D-Fructose + D-Glucose 6-phosphate  (cytosol)
   Genes: EEB32276_1

24. Xylose isomerase, EC 5.3.1.5
   D-Glucose ⇌ D-Fructose  (cytosol)

25. Phosphoglucomutase, EC 5.4.2.5
   D-Glucose 1-phosphate ⇌ D-Glucose 6-phosphate  (cytosol)
   Genes: EEB32009_1 or EEB32163_1 or EEB33949_1

26. Hydroxypyruvate reductase (NADH), EC 1.1.1.81
   H+ + Hydroxypyruvate + Nicotinamide adenine dinucleotide - reduced → (R)-Glycerate + Nicotinamide adenine dinucleotide  (cytosol)
   Genes: EEB32083_1

27. Methylmalonyl-CoA mutase
   Succinyl-CoA → (S)-Methylmalonyl-CoA  (cytosol)

28. 2-Oxobutanoate formate lyase, EC 2.3.1.54
   2-Oxobutanoate + Coenzyme A → Formate + Propanoyl-CoA  (cytosol)
   Genes: EEB32230_1 and EEB32231_1

29. Phenylacetate-CoA ligase, EC 6.2.1.30
   ATP + Coenzyme A + Phenylacetic acid → AMP + Phenylacetyl-CoA + Diphosphate  (cytosol)
   Genes: EEB33347_1 or EEB33897_1 or EEB34611_1 or EEB34962_1

30. Phosphoglycolate phosphatase, EC 3.1.3.18
   2-Phosphoglycolate + H2O → Glycolate + Phosphate  (cytosol)
   Genes: EEB32163_1 or EEB33594_1 or EEB33764_1 or EEB34791_1

31. Glycolate oxidase
   Glycolate + Menaquinone 8 → Glyoxylate + Menaquinol 8  (cytosol)
   Genes: EEB32784_1 and EEB33139_1

32. Phosphomannomutase, EC 5.4.2.8
   D-Mannose 1-phosphate ⇌ D-Mannose 6-phosphate  (cytosol)
   Genes: EEB32009_1

33. Mannose-6-phosphate isomerase, EC 5.3.1.8
   D-Mannose 6-phosphate ⇌ D-Fructose 6-phosphate  (cytosol)
   Genes: EEB32437_1

34. Mannose 6-phosphate phosphatase
   H2O + D-Mannose 6-phosphate → D-Mannose + Phosphate  (cytosol)
   Genes: EEB33765_1

35. Hexokinase (D-mannose:ATP), EC 2.7.1.7
   ATP + D-Mannose → ADP + H+ + D-Mannose 6-phosphate  (cytosol)

36. Propanal:ferredoxin oxidoreductase
   H2O + Propanal + Ferredoxin (oxidized form 4:2) → 3 H+ + Propionate (n-C3:0) + Ferredoxin (reduced form 4:2)  (cytosol)
   Genes: EEB33406_1

37. Phosphopentomutase, EC 5.4.2, 5.4.2.2, 5.4.2.7
   Alpha-D-Ribose 1-phosphate ⇌ Alpha-D-Ribose 5-phosphate  (cytosol)
   Genes: EEB32009_1

38. Sucrose hydrolyzing enzyme, EC 3.2.1.48
   H2O + Sucrose → D-Fructose + D-Glucose  (cytosol)
   Genes: EEB32276_1

39. UDPglucose 4-epimerase, EC 5.1.3.2
   UDPglucose ⇌ UDPgalactose  (cytosol)
   Genes: EEB32159_1 or EEB32595_1 or EEB33157_1 or EEB33651_1 or EEB33652_1

Genes: EEB34471_1, EEB33478_1, EEB33406_1, EEB33707_1, EEB32503_1, EEB33664_1, EEB34142_1, EEB32667_1, EEB33041_1, EEB33358_1, EEB34236_1, EEB34243_1, EEB34900_1, EEB32276_1, EEB32736_1, EEB32784_1, EEB33139_1, EEB34472_1, EEB32083_1, EEB33045_1, EEB32437_1, EEB33765_1, EEB32230_1, EEB32231_1, EEB33347_1, EEB33897_1, EEB34611_1, EEB34962_1, EEB32163_1, EEB33594_1, EEB33764_1, EEB34791_1, EEB32009_1, EEB33949_1, EEB33016_1, EEB33017_1, EEB33018_1, EEB33019_1, EEB32951_1, EEB32952_1, EEB32159_1, EEB32595_1, EEB33157_1, EEB33651_1, EEB33652_1

Subsystem: Alternate Carbon Metabolism